A KEGG organism pathway
Organism: Bacillus subtilis subsp. subtilis OH 131.1 (Prokaryotes > Bacteria > Bacilli > Bacillus) (part 1 of 2)
The steps and any description are KEGG's general ones. This genome's genes are matched to them by orthology.

## Reaction sequence 1
1. beta-D-Glucose 6-phosphate <=> D-Glucono-1,5-lactone 6-phosphate. beta-D-Glucose 6-phosphate + NADP+ <=> D-Glucono-1,5-lactone 6-phosphate + NADPH + H+ (R02736, EC 1.1.1.363, 1.1.1.49). Catalysed by glucose-6-phosphate 1-dehydrogenase: Q433_13035. Alternatively: beta-D-Glucose 6-phosphate + NAD+ <=> D-Glucono-1,5-lactone 6-phosphate + NADH + H+ (R10907, EC 1.1.1.363). Catalysed by glucose-6-phosphate 1-dehydrogenase: Q433_13035.
2. D-Glucono-1,5-lactone 6-phosphate <=> 6-Phospho-D-gluconate. D-Glucono-1,5-lactone 6-phosphate + H2O <=> 6-Phospho-D-gluconate (R02035, EC 3.1.1.31). Catalysed by 6-phosphogluconolactonase: Q433_07435.
3. 6-Phospho-D-gluconate <=> D-Ribulose 5-phosphate. 6-Phospho-D-gluconate + NADP+ <=> D-Ribulose 5-phosphate + CO2 + NADPH + H+ (R01528, EC 1.1.1.44). Catalysed by 6-phosphogluconate dehydrogenase: Q433_13045, Q433_14085, Q433_22085. Alternatively: 6-Phospho-D-gluconate + NAD+ <=> D-Ribulose 5-phosphate + CO2 + NADH + H+ (R10221, EC 1.1.1.343). Catalysed by 6-phosphogluconate dehydrogenase: Q433_13045, Q433_14085, Q433_22085.
4. D-Ribulose 5-phosphate <=> D-Xylulose 5-phosphate (R01529, EC 5.1.3.1). Catalysed by ribulose-phosphate 3-epimerase: Q433_09050.
5. From the product of step 3: D-Ribulose 5-phosphate <=> D-Ribose 5-phosphate. D-Ribose 5-phosphate <=> D-Ribulose 5-phosphate (R01056, EC 5.3.1.6). Catalysed by ribose 5-phosphate isomerase B: Q433_20295.
6. D-Ribose 5-phosphate + D-Xylulose 5-phosphate <=> Sedoheptulose 7-phosphate + D-Glyceraldehyde 3-phosphate. Sedoheptulose 7-phosphate + D-Glyceraldehyde 3-phosphate <=> D-Ribose 5-phosphate + D-Xylulose 5-phosphate (R01641, EC 2.2.1.1). Catalysed by transketolase: Q433_10570, Q433_14385, Q433_14390.
7. Sedoheptulose 7-phosphate + D-Glyceraldehyde 3-phosphate <=> D-Erythrose 4-phosphate + D-Fructose 6-phosphate (R08575, EC 2.2.1.2). Catalysed by transaldolase: Q433_20405.
8. D-Erythrose 4-phosphate + D-Xylulose 5-phosphate <=> D-Fructose 6-phosphate + D-Glyceraldehyde 3-phosphate. D-Fructose 6-phosphate + D-Glyceraldehyde 3-phosphate <=> D-Erythrose 4-phosphate + D-Xylulose 5-phosphate (R01067, EC 2.2.1.1). Catalysed by transketolase: Q433_10570, Q433_14385, Q433_14390.
9. D-Fructose 6-phosphate <=> alpha-D-Glucose 6-phosphate. alpha-D-Glucose 6-phosphate <=> D-Fructose 6-phosphate (R13199, EC 5.3.1.9). Catalysed by glucose-6-phosphate isomerase: Q433_17155.
10. alpha-D-Glucose 6-phosphate <=> beta-D-Glucose 6-phosphate (R02739, EC 5.3.1.9). Catalysed by glucose-6-phosphate isomerase: Q433_17155.

## Reaction sequence 2
1. D-Galacturonate <=> D-Tagaturonate (R01983, EC 5.3.1.12). Catalysed by glucuronate isomerase: Q433_07015.
2. D-Tagaturonate <=> D-Altronate. D-Altronate + NAD+ <=> D-Tagaturonate + NADH + H+ (R02555, EC 1.1.1.58). Catalysed by tagaturonate reductase: Q433_07055.
3. D-Altronate <=> 2-Dehydro-3-deoxy-D-gluconate. D-Altronate <=> 2-Dehydro-3-deoxy-D-gluconate + H2O (R01540, EC 4.2.1.7). Catalysed by altronate hydrolase: Q433_07060.
4. 2-Dehydro-3-deoxy-D-gluconate <=> 2-Dehydro-3-deoxy-6-phospho-D-gluconate. ATP + 2-Dehydro-3-deoxy-D-gluconate <=> ADP + 2-Dehydro-3-deoxy-6-phospho-D-gluconate (R01541, EC 2.7.1.45). Catalysed by 2-dehydro-3-deoxygluconokinase: Q433_12055.
5. 2-Dehydro-3-deoxy-6-phospho-D-gluconate <=> Pyruvate + D-Glyceraldehyde 3-phosphate. 2-Dehydro-3-deoxy-6-phospho-D-gluconate <=> D-Glyceraldehyde 3-phosphate + Pyruvate (R05605, EC 4.1.2.14). Catalysed by 2-dehydro-3-deoxyphosphogluconate aldolase / (4S)-4-hydroxy-2-oxoglutarate aldolase: Q433_12050.

## Reaction sequence 3 (genes listed for only part of it)
1. Oxaloacetate + Propanoyl-CoA <=> 2-Methylcitrate. 2-Methylcitrate + CoA <=> Propanoyl-CoA + Oxaloacetate + H2O (R00931, EC 2.3.3.5). Catalysed by 2-methylcitrate synthase: Q433_15785.
2. 2-Methylcitrate <=> 2-Methyl-trans-aconitate. Reaction R11263. No gene is listed for this step.
3. 2-Methyl-trans-aconitate <=> (Z)-But-2-ene-1,2,3-tricarboxylate. Reaction R11264. No gene is listed for this step.
* Alternative to steps 2-3: 2-Methylcitrate <=> (Z)-But-2-ene-1,2,3-tricarboxylate. 2-Methylcitrate <=> (Z)-But-2-ene-1,2,3-tricarboxylate + H2O (R04424, EC 4.2.1.79). Catalysed by 2-methylcitrate dehydratase: prpD (Q433_13190).
4. (Z)-But-2-ene-1,2,3-tricarboxylate <=> (2S,3R)-3-Hydroxybutane-1,2,3-tricarboxylate. (2S,3R)-3-Hydroxybutane-1,2,3-tricarboxylate <=> (Z)-But-2-ene-1,2,3-tricarboxylate + H2O (R04425, EC 4.2.1.99). Catalysed by aconitate hydratase A / 2-methylisocitrate dehydratase: Q433_10630.
5. (2S,3R)-3-Hydroxybutane-1,2,3-tricarboxylate <=> Succinate. (2S,3R)-3-Hydroxybutane-1,2,3-tricarboxylate <=> Pyruvate + Succinate (R00409, EC 4.1.3.30). Catalysed by methylisocitrate lyase: Q433_13185.
6. Succinate <=> Fumarate. Quinone + Succinate <=> Hydroquinone + Fumarate (R02164, EC 1.3.5.1). Catalysed by succinate dehydrogenase flavoprotein subunit: sdhA (Q433_15375); succinate dehydrogenase iron-sulfur subunit: sdhB (Q433_15370); succinate dehydrogenase cytochrome b subunit: Q433_15380.
7. Fumarate <=> (S)-Malate. (S)-Malate <=> Fumarate + H2O (R01082, EC 4.2.1.2). Catalysed by fumarate hydratase, class II: Q433_18095.
8. (S)-Malate <=> Oxaloacetate. (S)-Malate + NAD+ <=> Oxaloacetate + NADH + H+ (R00342, EC 1.1.1.37). Catalysed by malate dehydrogenase: Q433_15775.

## Reaction sequence 4
1. D-Ribulose 5-phosphate + Formaldehyde <=> D-arabino-Hex-3-ulose 6-phosphate (R05338, EC 4.1.2.43). Catalysed by 3-hexulose-6-phosphate synthase: Q433_02070.
2. D-arabino-Hex-3-ulose 6-phosphate <=> D-Fructose 6-phosphate (R05339, EC 5.3.1.27). Catalysed by 6-phospho-3-hexuloisomerase: Q433_02065.
3. D-Fructose 6-phosphate <=> D-Fructose 1,6-bisphosphate. ATP + D-Fructose 6-phosphate <=> ADP + D-Fructose 1,6-bisphosphate (R00756, EC 2.7.1.11). Catalysed by 6-phosphofructokinase 1: Q433_15815.
4. D-Fructose 1,6-bisphosphate <=> D-Glyceraldehyde 3-phosphate. D-Fructose 1,6-bisphosphate <=> Glycerone phosphate + D-Glyceraldehyde 3-phosphate (R01068, EC 4.1.2.13). Catalysed by fructose-bisphosphate aldolase, class II: Q433_20410.

## Reaction sequence 5
1. Sulfate <=> Adenylyl sulfate. ATP + Sulfate <=> Diphosphate + Adenylyl sulfate (R00529, EC 2.7.7.4). Catalysed by sulfate adenylyltransferase: sat (Q433_06170), sat (Q433_08950).
2. Adenylyl sulfate <=> 3'-Phosphoadenylyl sulfate. ATP + Adenylyl sulfate <=> ADP + 3'-Phosphoadenylyl sulfate (R00509, EC 2.7.1.25). Catalysed by adenylylsulfate kinase: Q433_06165, Q433_08955.
3. 3'-Phosphoadenylyl sulfate <=> Sulfite. Thioredoxin + 3'-Phosphoadenylyl sulfate <=> Thioredoxin disulfide + Sulfite + Adenosine 3',5'-bisphosphate (R02021, EC 1.8.4.8). Catalysed by phosphoadenosine phosphosulfate reductase: Q433_06175, Q433_08940.
4. Sulfite <=> Hydrogen sulfide. Hydrogen sulfide + 3 NADP+ + 3 H2O <=> Sulfite + 3 NADPH + 3 H+ (R00858, EC 1.8.1.2). Catalysed by sulfite reductase (NADPH) flavoprotein alpha-component: Q433_18345; sulfite reductase (NADPH) hemoprotein beta-component: Q433_18340.

## Reaction sequence 6
1. Nitrate <=> Nitrite. Nitrite + Acceptor + H2O <=> Nitrate + Reduced acceptor (R00798, EC 1.7.99.-). Catalysed by nitrate reductase / nitrite oxidoreductase, alpha subunit: narZ (Q433_20500); nitrate reductase / nitrite oxidoreductase, beta subunit: narH (Q433_20495); assimilatory nitrate reductase catalytic subunit: Q433_01980; nitrate reductase gamma subunit: Q433_20485.
2. Nitrite <=> Ammonia. Ammonia + 3 NAD+ + 2 H2O <=> Nitrite + 3 NADH + 3 H+ (R00787, EC 1.7.1.4). Catalysed by nitrite reductase [NAD(P)H] small subunit: Q433_01970; nitrite reductase [NAD(P)H] large subunit: Q433_01975, Q433_01985. Alternatively: Ammonia + 3 NADP+ + 2 H2O <=> Nitrite + 3 NADPH + 3 H+ (R00789, EC 1.7.1.4). Catalysed by nitrite reductase [NAD(P)H] small subunit: Q433_01970; nitrite reductase [NAD(P)H] large subunit: Q433_01975, Q433_01985.

## Reaction sequence 7
1. Acetyl-CoA <=> Acetyl phosphate. Acetyl-CoA + Orthophosphate <=> CoA + Acetyl phosphate (R00230, EC 2.3.1.8). Catalysed by phosphate acetyltransferase: eutD (Q433_20745).
2. Acetyl phosphate <=> Acetate. ATP + Acetate <=> ADP + Acetyl phosphate (R00315, EC 2.7.2.1). Catalysed by acetate kinase: Q433_15990.

## Reaction sequence 8 (genes listed for only part of it)
1. CO2 + D-Ribulose 1,5-bisphosphate <=> 3-Phospho-D-glycerate. Reaction R00024. No gene is listed for this step.
2. 3-Phospho-D-glycerate <=> 3-Phospho-D-glyceroyl phosphate. ATP + 3-Phospho-D-glycerate <=> ADP + 3-Phospho-D-glyceroyl phosphate (R01512, EC 2.7.2.3). Catalysed by phosphoglycerate kinase: pgk (Q433_18580).
3. 3-Phospho-D-glyceroyl phosphate <=> D-Glyceraldehyde 3-phosphate. D-Glyceraldehyde 3-phosphate + Orthophosphate + NAD+ <=> 3-Phospho-D-glyceroyl phosphate + NADH + H+ (R01061, EC 1.2.1.12, 1.2.1.59). Catalysed by glyceraldehyde 3-phosphate dehydrogenase (phosphorylating): Q433_18595; glyceraldehyde-3-phosphate dehydrogenase (NAD(P)+) (phosphorylating): Q433_15715. Alternatively: D-Glyceraldehyde 3-phosphate + Orthophosphate + NADP+ <=> 3-Phospho-D-glyceroyl phosphate + NADPH + H+ (R01063, EC 1.2.1.59). Catalysed by glyceraldehyde-3-phosphate dehydrogenase (NAD(P)+) (phosphorylating): Q433_15715.
4. D-Glyceraldehyde 3-phosphate <=> Glycerone phosphate (R01015, EC 5.3.1.1). Catalysed by triosephosphate isomerase (TIM): tpiA (Q433_18575).
5. D-Glyceraldehyde 3-phosphate + Glycerone phosphate <=> D-Fructose 1,6-bisphosphate. Reaction R01068 (Q433_20410), as in step 4 of reaction sequence 4.
6. D-Fructose 1,6-bisphosphate <=> D-Fructose 6-phosphate. D-Fructose 1,6-bisphosphate + H2O <=> D-Fructose 6-phosphate + Orthophosphate (R00762, EC 3.1.3.11). Catalysed by fructose-1,6-bisphosphatase II: glpX (Q433_20390); fructose-1,6-bisphosphatase III: Q433_22125.
7. D-Fructose 6-phosphate + D-Glyceraldehyde 3-phosphate <=> D-Erythrose 4-phosphate + D-Xylulose 5-phosphate. Reaction R01067 (Q433_10570, Q433_14385, Q433_14390), as in step 8 of reaction sequence 1.
8. D-Erythrose 4-phosphate + Glycerone phosphate <=> Sedoheptulose 1,7-bisphosphate. Sedoheptulose 1,7-bisphosphate <=> Glycerone phosphate + D-Erythrose 4-phosphate (R01829, EC 4.1.2.13). Catalysed by fructose-bisphosphate aldolase, class II: Q433_20410.
9. From the product of step 7: D-Erythrose 4-phosphate + D-Fructose 6-phosphate <=> Sedoheptulose 7-phosphate + D-Glyceraldehyde 3-phosphate. Reaction R08575 (Q433_20405), as in step 7 of reaction sequence 1.
10. From the product of step 8: Sedoheptulose 1,7-bisphosphate <=> Sedoheptulose 7-phosphate. Reaction R01845. No gene is listed for this step.
11. Sedoheptulose 7-phosphate + D-Glyceraldehyde 3-phosphate <=> D-Ribose 5-phosphate + D-Xylulose 5-phosphate. Reaction R01641 (Q433_10570, Q433_14385, Q433_14390), as in step 6 of reaction sequence 1.
12. D-Ribose 5-phosphate <=> D-Ribulose 5-phosphate. Reaction R01056 (Q433_20295), as in step 5 of reaction sequence 1.
13. From the product of step 11: D-Xylulose 5-phosphate <=> D-Ribulose 5-phosphate. Reaction R01529 (Q433_09050), as in step 4 of reaction sequence 1.
14. D-Ribulose 5-phosphate <=> D-Ribulose 1,5-bisphosphate. Reaction R01523. No gene is listed for this step.

## Reaction sequence 9 (genes listed for only part of it)
1. Acetyl-CoA <=> Pyruvate. Reaction R01196 or R10866. No gene is listed for this step.
2. Pyruvate <=> Phosphoenolpyruvate. Reaction R00199 or R00206. No gene is listed for this step.
3. Phosphoenolpyruvate <=> Oxaloacetate. Reaction R00345. No gene is listed for this step.
* Alternative to steps 2-3: Pyruvate <=> Oxaloacetate. ATP + Pyruvate + HCO3- <=> ADP + Orthophosphate + Oxaloacetate (R00344, EC 6.4.1.1). Catalysed by pyruvate carboxylase: Q433_08505.
4. Oxaloacetate <=> (S)-Malate. Reaction R00342 (Q433_15775), as in step 8 of reaction sequence 3.
5. (S)-Malate <=> Fumarate. Reaction R01082 (Q433_18095), as in step 7 of reaction sequence 3.
6. Fumarate <=> Succinate. Reaction R02164 (sdhA, sdhB, Q433_15380), as in step 6 of reaction sequence 3.
7. Succinate <=> Succinyl-CoA. ATP + Succinate + CoA <=> ADP + Orthophosphate + Succinyl-CoA (R00405, EC 6.2.1.5). Catalysed by succinyl-CoA synthetase alpha subunit: Q433_09205; succinyl-CoA synthetase beta subunit: sucC (Q433_09200).
8. Succinyl-CoA <=> 2-Oxoglutarate. Reaction R01197. No gene is listed for this step.
9. 2-Oxoglutarate <=> Isocitrate. Isocitrate + NADP+ <=> 2-Oxoglutarate + CO2 + NADPH + H+ (R00267, EC 1.1.1.42). Catalysed by isocitrate dehydrogenase: Q433_15780.
10. Isocitrate <=> cis-Aconitate. Isocitrate <=> cis-Aconitate + H2O (R01900, EC 4.2.1.3). Catalysed by aconitate hydratase: Q433_10630.
11. cis-Aconitate <=> Citrate. Citrate <=> cis-Aconitate + H2O (R01325, EC 4.2.1.3). Catalysed by aconitate hydratase: Q433_10630.
12. Citrate <=> (3S)-Citryl-CoA. Reaction R01322. No gene is listed for this step.
13. (3S)-Citryl-CoA <=> Oxaloacetate + Acetyl-CoA. Reaction R00354. No gene is listed for this step.

## Reaction sequence 10 (genes listed for only part of it)
1. Phosphoenolpyruvate <=> (2R)-O-Phospho-3-sulfolactate. (2R)-O-Phospho-3-sulfolactate <=> Sulfite + Phosphoenolpyruvate (R07476, EC 4.4.1.19). Catalysed by phosphosulfolactate synthase: Q433_06185.
2. (2R)-O-Phospho-3-sulfolactate <=> (2R)-3-Sulfolactate. (2R)-O-Phospho-3-sulfolactate + H2O <=> (2R)-3-Sulfolactate + Orthophosphate (R05789, EC 3.1.3.71). Catalysed by 2-phosphosulfolactate phosphatase: Q433_06180.
3. (2R)-3-Sulfolactate <=> 3-Sulfopyruvate. (2R)-3-Sulfolactate + NAD+ <=> 3-Sulfopyruvate + NADH + H+ (R07136, EC 1.1.1.37). Catalysed by malate dehydrogenase: Q433_15775.
4. 3-Sulfopyruvate <=> Sulfoacetaldehyde. Reaction R05774. No gene is listed for this step.
5. Sulfoacetaldehyde <=> Coenzyme M. Reaction R09153. No gene is listed for this step.

## Further reactions
* Acetyl-CoA <=> Malonyl-CoA. ATP + Acetyl-CoA + HCO3- <=> ADP + Orthophosphate + Malonyl-CoA (R00742, EC 6.4.1.2). Catalysed by acetyl-CoA carboxylase, biotin carboxylase subunit: Q433_10780, Q433_13325; acetyl-CoA carboxylase carboxyl transferase subunit alpha: Q433_15825; acetyl-CoA carboxylase carboxyl transferase subunit beta: Q433_15830; acetyl-CoA carboxylase biotin carboxyl carrier protein: Q433_10775, Q433_13330.
* Propenoyl-CoA <=> Propanoyl-CoA. Propanoyl-CoA + NADP+ <=> Propenoyl-CoA + NADPH + H+ (R00919, EC 1.3.1.-). Catalysed by acrylyl-CoA reductase (NADPH): Q433_05840.
* Propanoyl-CoA <=> (S)-Methylmalonyl-CoA. ATP + Propanoyl-CoA + HCO3- <=> ADP + Orthophosphate + (S)-Methylmalonyl-CoA (R01859, EC 6.4.1.3). Catalysed by propionyl-CoA carboxylase beta subunit: Q433_13075.
* (S)-Methylmalonyl-CoA <=> (R)-Methylmalonyl-CoA. (R)-Methylmalonyl-CoA <=> (S)-Methylmalonyl-CoA (R02765, EC 5.1.99.1). Catalysed by methylmalonyl-CoA/ethylmalonyl-CoA epimerase: Q433_13080.
* Crotonoyl-CoA <=> (S)-3-Hydroxybutanoyl-CoA. (S)-3-Hydroxybutanoyl-CoA <=> Crotonoyl-CoA + H2O (R03026, EC 4.2.1.17). Catalysed by enoyl-CoA hydratase: Q433_15440.
* (S)-3-Hydroxybutanoyl-CoA <=> Acetoacetyl-CoA. (S)-3-Hydroxybutanoyl-CoA + NAD+ <=> Acetoacetyl-CoA + NADH + H+ (R01975, EC 1.1.1.35). Catalysed by 3-hydroxyacyl-CoA dehydrogenase: Q433_17985.
* Acetoacetyl-CoA <=> Acetyl-CoA. 2 Acetyl-CoA <=> CoA + Acetoacetyl-CoA (R00238, EC 2.3.1.16, 2.3.1.9). Catalysed by acetyl-CoA C-acetyltransferase: Q433_05860, Q433_13210; acetyl-CoA acyltransferase: Q433_17980.
* Catechol <=> 2-Hydroxymuconate semialdehyde. Catechol + Oxygen <=> 2-Hydroxymuconate semialdehyde (R00816, EC 1.13.11.2). Catalysed by catechol 2,3-dioxygenase: Q433_04635.
* 2-Hydroxymuconate <=> gamma-Oxalocrotonate (R03966, EC 5.3.2.6). Catalysed by 4-oxalocrotonate tautomerase: Q433_20660.
* 4-Methylcatechol <=> 2-Hydroxy-5-methyl-cis,cis-muconic semialdehyde. 4-Methylcatechol + Oxygen <=> 2-Hydroxy-5-methyl-cis,cis-muconic semialdehyde (R05295, EC 1.13.11.2). Catalysed by catechol 2,3-dioxygenase: Q433_04635.
* 2-Hydroxy-5-methyl-cis,cis-muconate <=> 2-Oxo-5-methyl-cis-muconate (R05389, EC 5.3.2.6). Catalysed by 4-oxalocrotonate tautomerase: Q433_20660.
* (2S)-Ethylmalonyl-CoA <=> (2R)-Ethylmalonyl-CoA (R09979, EC 5.1.99.1). Catalysed by methylmalonyl-CoA/ethylmalonyl-CoA epimerase: Q433_13080.
* Oxaloacetate + Acetyl-CoA <=> Citrate. Citrate + CoA <=> Acetyl-CoA + H2O + Oxaloacetate (R00351, EC 2.3.3.1, 2.3.3.5). Catalysed by citrate synthase: Q433_05355, Q433_13195, Q433_15785.
* Isocitrate <=> Oxalosuccinate. Isocitrate + NADP+ <=> Oxalosuccinate + NADPH + H+ (R01899, EC 1.1.1.42). Catalysed by isocitrate dehydrogenase: Q433_15780.
* Oxalosuccinate <=> 2-Oxoglutarate. Oxalosuccinate <=> 2-Oxoglutarate + CO2 (R00268, EC 1.1.1.42). Catalysed by isocitrate dehydrogenase: Q433_15780.
* 2-Oxoglutarate <=> L-Glutamate. L-Glutamate + NADP+ + H2O <=> 2-Oxoglutarate + Ammonia + NADPH + H+ (R00248, EC 1.4.1.13). Catalysed by glutamate synthase (NADPH) large chain: Q433_10900; glutamate synthase (NADPH) small chain: Q433_10895.
* 5-Aminopentanoate <=> 5-Oxopentanoate. 5-Aminopentanoate + 2-Oxoglutarate <=> 5-Oxopentanoate + L-Glutamate (R02274, EC 2.6.1.48). Catalysed by 4-aminobutyrate aminotransferase / (S)-3-amino-2-methylpropionate transaminase / 5-aminovalerate transaminase: Q433_02320.
* 5-Oxopentanoate <=> Glutarate. 5-Oxopentanoate + NAD+ + H2O <=> Glutarate + NADH + H+ (R02401, EC 1.2.1.20). Catalysed by succinate-semialdehyde dehydrogenase / glutarate-semialdehyde dehydrogenase: gabD (Q433_02325).
* L-Lysine <=> D-Lysine (R00460, EC 5.1.1.10). Catalysed by amino-acid racemase: Q433_18855.
* Glycine <=> L-Serine. 5,10-Methylenetetrahydrofolate + Glycine + H2O <=> Tetrahydrofolate + L-Serine (R00945, EC 2.1.2.1). Catalysed by glycine hydroxymethyltransferase: Q433_20285.
* Hydroxypyruvate <=> D-Glycerate. D-Glycerate + NAD+ <=> Hydroxypyruvate + NADH + H+ (R01388, EC 1.1.1.81). Catalysed by glyoxylate/hydroxypyruvate/2-ketogluconate reductase: Q433_18985.
* D-Glycerate <=> 2-Phospho-D-glycerate. D-Glycerate + ATP <=> 2-Phospho-D-glycerate + ADP (R08572, EC 2.7.1.165). Catalysed by glycerate 2-kinase: Q433_22065.
* 2-Phospho-D-glycerate <=> Phosphoenolpyruvate. 2-Phospho-D-glycerate <=> Phosphoenolpyruvate + H2O (R00658, EC 4.2.1.11). Catalysed by enolase 1/2/3: eno (Q433_18565).
* (3S)-3-Hydroxyadipyl-CoA <=> 3-Oxoadipyl-CoA. (3S)-3-Hydroxyadipyl-CoA + NAD+ <=> 3-Oxoadipyl-CoA + NADH + H+ (R06941, EC 1.1.1.157). Catalysed by 3-hydroxybutyryl-CoA dehydrogenase: Q433_13205.
* 3-Oxoadipyl-CoA <=> Succinyl-CoA. Succinyl-CoA + Acetyl-CoA <=> CoA + 3-Oxoadipyl-CoA (R00829, EC 2.3.1.16). Catalysed by acetyl-CoA acyltransferase: Q433_17980.
* Acetate <=> Acetyl-CoA. ATP + Acetate + CoA <=> AMP + Diphosphate + Acetyl-CoA (R00235, EC 6.2.1.1). Catalysed by acetyl-CoA synthetase: Q433_16045, Q433_16120.
* 10-Formyltetrahydrofolate <=> 5,10-Methenyltetrahydrofolate. 5,10-Methenyltetrahydrofolate + H2O <=> 10-Formyltetrahydrofolate + H+ (R01655, EC 3.5.4.9). Catalysed by methylenetetrahydrofolate dehydrogenase (NADP+) / methenyltetrahydrofolate cyclohydrolase: Q433_13305.
* 5,10-Methenyltetrahydrofolate <=> 5,10-Methylenetetrahydrofolate. 5,10-Methylenetetrahydrofolate + NADP+ <=> 5,10-Methenyltetrahydrofolate + NADPH (R01220, EC 1.5.1.5). Catalysed by methylenetetrahydrofolate dehydrogenase (NADP+) / methenyltetrahydrofolate cyclohydrolase: Q433_13305.
* 5,10-Methylenetetrahydrofolate <=> 5-Methyltetrahydrofolate. 5-Methyltetrahydrofolate + NAD+ <=> 5,10-Methylenetetrahydrofolate + NADH + H+ (R07168, EC 1.5.1.54). Catalysed by methionine synthase / methylenetetrahydrofolate reductase (NADH): Q433_06215.
* L-Aspartate <=> 4-Phospho-L-aspartate. ATP + L-Aspartate <=> ADP + 4-Phospho-L-aspartate (R00480, EC 2.7.2.4). Catalysed by aspartate kinase: Q433_02260, Q433_09545, Q433_15395.
* 4-Phospho-L-aspartate <=> L-Aspartate 4-semialdehyde. L-Aspartate 4-semialdehyde + Orthophosphate + NADP+ <=> 4-Phospho-L-aspartate + NADPH + H+ (R02291, EC 1.2.1.11). Catalysed by aspartate-semialdehyde dehydrogenase: Q433_09540.
* L-Ribulose 5-phosphate <=> D-Xylulose 5-phosphate (R05850, EC 5.1.3.4). Catalysed by L-ribulose-5-phosphate 4-epimerase: araD (Q433_15570).
* 3-Oxopropanoate <=> Acetyl-CoA. 3-Oxopropanoate + CoA + NAD+ <=> Acetyl-CoA + CO2 + NADH + H+ (R00705, EC 1.2.1.18, 1.2.1.27). Catalysed by malonate-semialdehyde dehydrogenase (acetylating) / methylmalonate-semialdehyde dehydrogenase: Q433_21945.
* 3-Oxopropanoate <=> Acetyl-CoA. 3-Oxopropanoate + CoA + NADP+ <=> Acetyl-CoA + CO2 + NADPH + H+ (R00706, EC 1.2.1.18). Catalysed by malonate-semialdehyde dehydrogenase (acetylating) / methylmalonate-semialdehyde dehydrogenase: Q433_21945.
* Oxaloacetate <=> Phosphoenolpyruvate. ATP + Oxaloacetate <=> ADP + Phosphoenolpyruvate + CO2 (R00341, EC 4.1.1.49). Catalysed by phosphoenolpyruvate carboxykinase (ATP): Q433_16580.
* Nitrate <=> Nitrite. Nitrate + Hydroquinone <=> Nitrite + Quinone + H2O (R09497, EC 1.7.5.1). Catalysed by nitrate reductase / nitrite oxidoreductase, alpha subunit: narZ; nitrate reductase / nitrite oxidoreductase, beta subunit: narH; nitrate reductase gamma subunit: Q433_20485.
* Acetaldehyde <=> Acetate. Acetaldehyde + NAD+ + H2O <=> Acetate + NADH + H+ (R00710, EC 1.2.1.3). Catalysed by aldehyde dehydrogenase (NAD+): Q433_11500, Q433_20915, Q433_21395, Q433_22000.
* Glycolate <=> Glyoxylate. Glycolate + NADP+ <=> Glyoxylate + NADPH + H+ (R00465, EC 1.1.1.79). Catalysed by glyoxylate/hydroxypyruvate/2-ketogluconate reductase: Q433_18985.
* Glycolate <=> Glyoxylate. Glycolate + Oxygen <=> Glyoxylate + Hydrogen peroxide (R00475, EC 1.1.3.15). Catalysed by glycolate dehydrogenase FAD-linked subunit: Q433_15520; glycolate dehydrogenase iron-sulfur subunit: Q433_15525.
* Glycolate <=> Glyoxylate. Glycolate + Acceptor <=> Glyoxylate + Reduced acceptor (R00476, EC 1.1.99.14). Catalysed by glycolate dehydrogenase FAD-linked subunit: Q433_15520; glycolate dehydrogenase iron-sulfur subunit: Q433_15525.
* Pyruvate <=> Phosphoenolpyruvate. ATP + Pyruvate <=> ADP + Phosphoenolpyruvate (R00200, EC 2.7.1.40). Catalysed by pyruvate kinase: Q433_15810.
* Pyruvate <=> Acetyl-CoA. Pyruvate + CoA + NAD+ <=> Acetyl-CoA + CO2 + NADH + H+ (R00209, EC 1.2.1.104). Catalysed by pyruvate dehydrogenase E1 component subunit alpha: Q433_08350; pyruvate dehydrogenase E1 component subunit beta: Q433_08355; dihydrolipoyl dehydrogenase: acoL (Q433_04560), Q433_08365, Q433_13155; pyruvate dehydrogenase E2 component (dihydrolipoyllysine-residue acetyltransferase): Q433_04555, Q433_08360.
* Succinate semialdehyde <=> Succinate. Succinate semialdehyde + NAD+ + H2O <=> Succinate + NADH + H+ (R00713, EC 1.2.1.16). Catalysed by succinate-semialdehyde dehydrogenase / glutarate-semialdehyde dehydrogenase: gabD.
* Succinate semialdehyde <=> Succinate. Succinate semialdehyde + NADP+ + H2O <=> Succinate + NADPH + H+ (R00714, EC 1.2.1.16, 1.2.1.79). Catalysed by succinate-semialdehyde dehydrogenase / glutarate-semialdehyde dehydrogenase: gabD.
* (S)-3-Hydroxybutanoyl-CoA <=> Acetoacetyl-CoA. (S)-3-Hydroxybutanoyl-CoA + NADP+ <=> Acetoacetyl-CoA + NADPH + H+ (R01976, EC 1.1.1.157). Catalysed by 3-hydroxybutyryl-CoA dehydrogenase: Q433_13205.
* L-Glutamate <=> L-Glutamine. 2 L-Glutamate + NADP+ <=> L-Glutamine + 2-Oxoglutarate + NADPH + H+ (R00114, EC 1.4.1.13). Catalysed by glutamate synthase (NADPH) large chain: Q433_10900; glutamate synthase (NADPH) small chain: Q433_10895.
* L-Glutamate <=> 2-Oxoglutarate. L-Glutamate + NAD+ + H2O <=> 2-Oxoglutarate + Ammonia + NADH + H+ (R00243, EC 1.4.1.2). Catalysed by glutamate dehydrogenase: Q433_12520, Q433_20815.

Name of this pathway: Microbial metabolism in diverse environments - Bacillus subtilis subsp. subtilis OH 131.1
KEGG pathway bsus01120
Class: Pathway map
